One subsystem of AGORA2 Kocuria rhizophila DC2201, a genome-scale metabolic model of Kocuria rhizophila DC2201, version 2.01: 24 reactions and 24 genes.
Reactions are grouped by the subsystem they have in other AGORA2 strains.

reaction | equation | compartment | EC | gene rule | PMID
Methyltransferase | 5 Methyltetrahydropteroyltri L glutamate + S-Adenosyl-L-homocysteine + H+ ⇌ S-Adenosyl-L-methionine + Tetrahydropteroyltri L glutamate | cytoplasm | 2.1.1.- | g.1142.peg.1533 | -
S-adenosylhomocysteine nucleosidase reversible | S-Adenosyl-L-homocysteine + H2O ⇌ Adenine + S-Ribosyl-L-homocysteine | cytoplasm | 3.2.2.9 | g.1142.peg.611 and g.1142.peg.611 | -
homoserine O-trans-acetylase | Acetyl-CoA + L-homoserine ⇌ O-Acetyl-L-homoserine + CoA | cytoplasm | 2.3.1.31 | 378753.5.1658.peg | -
O-acetylhomoserine (thiol)-lyase | O-Acetyl-L-homoserine + Hydrogen sulfide → Acetate + H+ + L-homocysteine | cytoplasm | 2.5.1.49 | 378753.5.1659.peg or 378753.5.2105.peg | -
O-Acetyl-L-homoserine acetate-lyase | O-Acetyl-L-homoserine + Reduced thioredoxin + thiosulfate(2-) ⇌ Acetate + H+ + L-homocysteine + Sulfite + Oxidized thioredoxin | cytoplasm | 2.5.1.49 | 378753.3.peg.1645 or 378753.3.peg.2088 | -
cysteine synthase (Thiosulfate) | O-Acetyl-L-serine + Reduced thioredoxin + thiosulfate(2-) ⇌ Acetate + L-cysteine + H+ + Sulfite + Oxidized thioredoxin | cytoplasm | 2.5.1.47 | 378753.3.peg.1440 | -
Cysteine Desulfhydrase | L-cysteine + H2O → Hydrogen sulfide + Ammonium + Pyruvate | cytoplasm | 4.4.1.1 | g.1142.peg.1740 or g.1142.peg.929 | -
cysteine synthase | O-Acetyl-L-serine + Hydrogen sulfide → Acetate + L-cysteine + H+ | cytoplasm | 2.5.1.47 | 378753.5.1455_5.peg or 378753.5.508_7.peg | -
Cysteine Transaminase | 2-Oxoglutarate + L-cysteine ⇌ L-glutamate + 3-mercaptopyruvate | cytoplasm | 2.6.1.1, 2.6.1.3 | - | -
3-Mercaptolactate:NAD+ Oxidoreductase | 3-Mercaptolactate + NAD+ ⇌ H+ + 3-mercaptopyruvate + NADH | cytoplasm | 1.1.1.27 | g.1142.peg.947 or g.1142.peg.1899 | -
3-Mercaptopyruvate Sulfurtransferase | hydrogen cyanide + 3-mercaptopyruvate → H+ + Pyruvate + thiocyanate | cytoplasm | 2.8.1.2 | g.1142.peg.1678 | -
3-Mercaptopyruvate Sulfurtransferase (sulfide-forming) | 3-mercaptopyruvate + Reduced thioredoxin → Hydrogen sulfide + Pyruvate + Oxidized thioredoxin | cytoplasm | - | - | -
O-succinylhomoserine lyase (H2S), irreversible | Hydrogen sulfide + O-Succinyl-L-homoserine → H+ + L-homocysteine + Succinate | cytoplasm | 4.2.99.9 | 378753.3.peg.1870 | -
Cystathionine Beta-Synthase | L-homocysteine + L-serine → L-cystathionine + H2O | cytoplasm | 4.2.1.22 | 378753.5.1455_5.peg or 378753.5.508_7.peg | -
Cystathionine G-Lyase | L-cystathionine + H2O → 2-Oxobutanoate + L-cysteine + Ammonium | cytoplasm | 4.4.1.1 | g.1142.peg.929 or g.1142.peg.1740 | -
O-Acetyl-L-homoserine succinate-lyase (adding cysteine) | O-Acetyl-L-homoserine + L-cysteine → Acetate + L-cystathionine + H+ | cytoplasm | 2.5.1.48 | 378753.5.1887.peg | -
O-succinylhomoserine lyase reversible | L-cysteine + O-Succinyl-L-homoserine ⇌ L-cystathionine + H+ + Succinate | cytoplasm | 4.2.99.9 | 378753.3.peg.1870 | -
5 methyltetrahydropteroyltriglutamate homocysteine S methyltransferase | 5 Methyltetrahydropteroyltri L glutamate + L-homocysteine → L-methionine + Tetrahydropteroyltri L glutamate | cytoplasm | 2.1.1.14 | 378753.5.2104_18.peg | -
Methionine Adenosyltransferase | ATP + H2O + L-methionine → S-Adenosyl-L-methionine + phosphate + Diphosphate | cytoplasm | 2.5.1.6 | g.1142.peg.824 | -
L-methionine-S-oxide reductase, reversible | L-Methionine Sulfoxide + Reduced thioredoxin ⇌ H2O + L-methionine + Oxidized thioredoxin | cytoplasm | 1.8.4.13, 1.8.4.14 | g.1142.peg.365 | -
RE3009C | Phosphoadenosine phosphosulfate + Reduced thioredoxin → 2 H+ + adenosine 3,5-bismonophosphate(4-) + Sulfite + Oxidized thioredoxin | cytoplasm | - | g.1142.peg.1292 and g.1142.peg.1292 | -
Serine acetyltransferase (EC 2.3.1.30) | Acetyl-CoA + L-serine → O-Acetyl-L-serine + CoA | cytoplasm | 2.3.1.30 | 378753.5.1456_1.peg | -
O-succinylhomoserine lyase (elimination) | H2O + O-Succinyl-L-homoserine → 2-Oxobutanoate + H+ + Ammonium + Succinate | cytoplasm | - | g.1142.peg.82 | -
L-Serine Ammonia-Lyase Ec:4.3.1.17 | L-serine → Ammonium + Pyruvate | cytoplasm | 4.3.1.17 | g.1142.peg.1974 and g.1142.peg.1974 | -

Subsystem: Methionine and cysteine metabolism